# Fatty acid metabolism - Ectopseudomonas composti ODT-54
KEGG pathway ecop01212
Organism: Ectopseudomonas composti ODT-54
Derived from the reference map by orthology, which does not show that the pathway is active here.
Only part of this genome's gene assignments is listed here.
Class: Pathway map

[Reactions]
  Acetyl-[acyl-carrier protein] + Malonyl-[acyl-carrier protein] => Acetoacetyl-[acp]. Acetyl-[acyl-carrier protein] + Malonyl-[acyl-carrier protein] <=> Acetoacetyl-[acp] + CO2 + Acyl-carrier protein (R04355, EC 2.3.1.41). Catalysed by 3-oxoacyl-[acyl-carrier-protein] synthase I: fabB (L0Y47_11595).
  (3R)-3-Hydroxybutanoyl-[acyl-carrier protein] => But-2-enoyl-[acyl-carrier protein]. (3R)-3-Hydroxybutanoyl-[acyl-carrier protein] <=> But-2-enoyl-[acyl-carrier protein] + H2O (R04428, EC 4.2.1.59). Catalysed by 3-hydroxyacyl-[acyl-carrier protein] dehydratase / trans-2-decenoyl-[acyl-carrier protein] isomerase: fabA (L0Y47_11600).
  But-2-enoyl-[acyl-carrier protein] => Butyryl-[acp]. Butyryl-[acp] + NAD+ <=> But-2-enoyl-[acyl-carrier protein] + NADH + H+ (R04429, EC 1.3.1.9). Catalysed by enoyl-[acyl-carrier protein] reductase I: fabI (L0Y47_11175).
  But-2-enoyl-[acyl-carrier protein] => Butyryl-[acp]. Butyryl-[acp] + NADP+ <=> But-2-enoyl-[acyl-carrier protein] + NADPH + H+ (R04430, EC 1.3.1.10). Catalysed by enoyl-[acyl-carrier protein] reductase I: fabI.
  Butyryl-[acp] + Malonyl-[acyl-carrier protein] => 3-Oxohexanoyl-[acp]. Butyryl-[acp] + Malonyl-[acyl-carrier protein] <=> 3-Oxohexanoyl-[acp] + CO2 + Acyl-carrier protein (R04952, EC 2.3.1.41). Catalysed by 3-oxoacyl-[acyl-carrier-protein] synthase I: fabB.
  (3R)-3-Hydroxyhexanoyl-[acyl-carrier protein] => trans-Hex-2-enoyl-[acp]. (3R)-3-Hydroxyhexanoyl-[acyl-carrier protein] <=> trans-Hex-2-enoyl-[acp] + H2O (R04954, EC 4.2.1.59). Catalysed by 3-hydroxyacyl-[acyl-carrier protein] dehydratase / trans-2-decenoyl-[acyl-carrier protein] isomerase: fabA.
  trans-Hex-2-enoyl-[acp] => Hexanoyl-[acp]. Hexanoyl-[acp] + NAD+ <=> trans-Hex-2-enoyl-[acp] + NADH + H+ (R04955, EC 1.3.1.9). Catalysed by enoyl-[acyl-carrier protein] reductase I: fabI.
  trans-Hex-2-enoyl-[acp] => Hexanoyl-[acp]. Hexanoyl-[acp] + NADP+ <=> trans-Hex-2-enoyl-[acp] + NADPH + H+ (R04956, EC 1.3.1.10). Catalysed by enoyl-[acyl-carrier protein] reductase I: fabI.
  Hexanoyl-[acp] + Malonyl-[acyl-carrier protein] => 3-Oxooctanoyl-[acp]. Hexanoyl-[acp] + Malonyl-[acyl-carrier protein] <=> 3-Oxooctanoyl-[acp] + CO2 + Acyl-carrier protein (R04957, EC 2.3.1.41). Catalysed by 3-oxoacyl-[acyl-carrier-protein] synthase I: fabB.
  (3R)-3-Hydroxyoctanoyl-[acyl-carrier protein] => trans-Oct-2-enoyl-[acp]. (3R)-3-Hydroxyoctanoyl-[acyl-carrier protein] <=> trans-Oct-2-enoyl-[acp] + H2O (R04537, EC 4.2.1.59). Catalysed by 3-hydroxyacyl-[acyl-carrier protein] dehydratase / trans-2-decenoyl-[acyl-carrier protein] isomerase: fabA.
  trans-Oct-2-enoyl-[acp] => Octanoyl-[acp]. Octanoyl-[acp] + NAD+ <=> trans-Oct-2-enoyl-[acp] + NADH + H+ (R04958, EC 1.3.1.9). Catalysed by enoyl-[acyl-carrier protein] reductase I: fabI.
  trans-Oct-2-enoyl-[acp] => Octanoyl-[acp]. Octanoyl-[acp] + NADP+ <=> trans-Oct-2-enoyl-[acp] + NADPH + H+ (R04959, EC 1.3.1.10). Catalysed by enoyl-[acyl-carrier protein] reductase I: fabI.
  Octanoyl-[acp] + Malonyl-[acyl-carrier protein] => 3-Oxodecanoyl-[acp]. Octanoyl-[acp] + Malonyl-[acyl-carrier protein] <=> 3-Oxodecanoyl-[acp] + CO2 + Acyl-carrier protein (R04960, EC 2.3.1.41). Catalysed by 3-oxoacyl-[acyl-carrier-protein] synthase I: fabB.
  (3R)-3-Hydroxydecanoyl-[acyl-carrier protein] => trans-Dec-2-enoyl-[acp]. (3R)-3-Hydroxydecanoyl-[acyl-carrier protein] <=> trans-Dec-2-enoyl-[acp] + H2O (R04535, EC 4.2.1.59). Catalysed by 3-hydroxyacyl-[acyl-carrier protein] dehydratase / trans-2-decenoyl-[acyl-carrier protein] isomerase: fabA.
  trans-Dec-2-enoyl-[acp] => Decanoyl-[acp]. Decanoyl-[acp] + NAD+ <=> trans-Dec-2-enoyl-[acp] + NADH + H+ (R04961, EC 1.3.1.9). Catalysed by enoyl-[acyl-carrier protein] reductase I: fabI.
  trans-Dec-2-enoyl-[acp] => Decanoyl-[acp]. Decanoyl-[acp] + NADP+ <=> trans-Dec-2-enoyl-[acp] + NADPH + H+ (R04962, EC 1.3.1.10). Catalysed by enoyl-[acyl-carrier protein] reductase I: fabI.
  Decanoyl-[acp] + Malonyl-[acyl-carrier protein] => 3-Oxododecanoyl-[acp]. Decanoyl-[acp] + Malonyl-[acyl-carrier protein] <=> 3-Oxododecanoyl-[acp] + CO2 + Acyl-carrier protein (R04963, EC 2.3.1.41). Catalysed by 3-oxoacyl-[acyl-carrier-protein] synthase I: fabB.
  (3R)-3-Hydroxydodecanoyl-[acyl-carrier protein] => trans-Dodec-2-enoyl-[acp]. (3R)-3-Hydroxydodecanoyl-[acyl-carrier protein] <=> trans-Dodec-2-enoyl-[acp] + H2O (R04965, EC 4.2.1.59). Catalysed by 3-hydroxyacyl-[acyl-carrier protein] dehydratase / trans-2-decenoyl-[acyl-carrier protein] isomerase: fabA.
  trans-Dodec-2-enoyl-[acp] => Dodecanoyl-[acyl-carrier protein]. Dodecanoyl-[acyl-carrier protein] + NAD+ <=> trans-Dodec-2-enoyl-[acp] + NADH + H+ (R04724, EC 1.3.1.9). Catalysed by enoyl-[acyl-carrier protein] reductase I: fabI.
  trans-Dodec-2-enoyl-[acp] => Dodecanoyl-[acyl-carrier protein]. Dodecanoyl-[acyl-carrier protein] + NADP+ <=> trans-Dodec-2-enoyl-[acp] + NADPH + H+ (R04725, EC 1.3.1.10). Catalysed by enoyl-[acyl-carrier protein] reductase I: fabI.
  Dodecanoyl-[acyl-carrier protein] + Malonyl-[acyl-carrier protein] => 3-Oxotetradecanoyl-[acp]. Dodecanoyl-[acyl-carrier protein] + Malonyl-[acyl-carrier protein] <=> 3-Oxotetradecanoyl-[acp] + CO2 + Acyl-carrier protein (R04726, EC 2.3.1.41). Catalysed by 3-oxoacyl-[acyl-carrier-protein] synthase I: fabB.
  (3R)-3-Hydroxytetradecanoyl-[acyl-carrier protein] => trans-Tetradec-2-enoyl-[acp]. (3R)-3-Hydroxytetradecanoyl-[acyl-carrier protein] <=> trans-Tetradec-2-enoyl-[acp] + H2O (R04568, EC 4.2.1.59). Catalysed by 3-hydroxyacyl-[acyl-carrier protein] dehydratase / trans-2-decenoyl-[acyl-carrier protein] isomerase: fabA.
  trans-Tetradec-2-enoyl-[acp] => Tetradecanoyl-[acp]. Tetradecanoyl-[acp] + NAD+ <=> trans-Tetradec-2-enoyl-[acp] + NADH + H+ (R04966, EC 1.3.1.9). Catalysed by enoyl-[acyl-carrier protein] reductase I: fabI.
  trans-Tetradec-2-enoyl-[acp] => Tetradecanoyl-[acp]. Tetradecanoyl-[acp] + NADP+ <=> trans-Tetradec-2-enoyl-[acp] + NADPH + H+ (R04967, EC 1.3.1.10). Catalysed by enoyl-[acyl-carrier protein] reductase I: fabI.
  Tetradecanoyl-[acp] + Malonyl-[acyl-carrier protein] => 3-Oxohexadecanoyl-[acp]. Tetradecanoyl-[acp] + Malonyl-[acyl-carrier protein] <=> 3-Oxohexadecanoyl-[acp] + CO2 + Acyl-carrier protein (R04968, EC 2.3.1.41). Catalysed by 3-oxoacyl-[acyl-carrier-protein] synthase I: fabB.
  (3R)-3-Hydroxypalmitoyl-[acyl-carrier protein] => trans-Hexadec-2-enoyl-[acp]. (3R)-3-Hydroxypalmitoyl-[acyl-carrier protein] <=> trans-Hexadec-2-enoyl-[acp] + H2O (R04544, EC 4.2.1.59). Catalysed by 3-hydroxyacyl-[acyl-carrier protein] dehydratase / trans-2-decenoyl-[acyl-carrier protein] isomerase: fabA.
  trans-Hexadec-2-enoyl-[acp] => Hexadecanoyl-[acp]. Hexadecanoyl-[acp] + NAD+ <=> trans-Hexadec-2-enoyl-[acp] + NADH + H+ (R04969, EC 1.3.1.9). Catalysed by enoyl-[acyl-carrier protein] reductase I: fabI.
  trans-Hexadec-2-enoyl-[acp] => Hexadecanoyl-[acp]. Hexadecanoyl-[acp] + NADP+ <=> trans-Hexadec-2-enoyl-[acp] + NADPH + H+ (R04970, EC 1.3.1.10). Catalysed by enoyl-[acyl-carrier protein] reductase I: fabI.
  trans-Hexadec-2-enoyl-CoA <=> (S)-3-Hydroxyhexadecanoyl-CoA. (S)-3-Hydroxyhexadecanoyl-CoA <=> trans-Hexadec-2-enoyl-CoA + H2O (R04738, EC 4.2.1.17). Catalysed by 3-hydroxyacyl-CoA dehydrogenase / enoyl-CoA hydratase / 3-hydroxybutyryl-CoA epimerase / enoyl-CoA isomerase: fadB (L0Y47_08490).
  (S)-3-Hydroxyhexadecanoyl-CoA <=> 3-Oxopalmitoyl-CoA. (S)-3-Hydroxyhexadecanoyl-CoA + NAD+ <=> 3-Oxopalmitoyl-CoA + NADH + H+ (R04737, EC 1.1.1.35). Catalysed by 3-hydroxyacyl-CoA dehydrogenase / enoyl-CoA hydratase / 3-hydroxybutyryl-CoA epimerase / enoyl-CoA isomerase: fadB.
  trans-Tetradec-2-enoyl-CoA <=> (S)-3-Hydroxytetradecanoyl-CoA. (S)-3-Hydroxytetradecanoyl-CoA <=> trans-Tetradec-2-enoyl-CoA + H2O (R04740, EC 4.2.1.17). Catalysed by 3-hydroxyacyl-CoA dehydrogenase / enoyl-CoA hydratase / 3-hydroxybutyryl-CoA epimerase / enoyl-CoA isomerase: fadB.
  (S)-3-Hydroxytetradecanoyl-CoA <=> 3-Oxotetradecanoyl-CoA. (S)-3-Hydroxytetradecanoyl-CoA + NAD+ <=> 3-Oxotetradecanoyl-CoA + NADH (R04739, EC 1.1.1.35). Catalysed by 3-hydroxyacyl-CoA dehydrogenase / enoyl-CoA hydratase / 3-hydroxybutyryl-CoA epimerase / enoyl-CoA isomerase: fadB.
  2-trans-Dodecenoyl-CoA <=> (S)-3-Hydroxydodecanoyl-CoA. (S)-3-Hydroxydodecanoyl-CoA <=> 2-trans-Dodecenoyl-CoA + H2O (R04170, EC 4.2.1.17). Catalysed by 3-hydroxyacyl-CoA dehydrogenase / enoyl-CoA hydratase / 3-hydroxybutyryl-CoA epimerase / enoyl-CoA isomerase: fadB.
  (S)-3-Hydroxydodecanoyl-CoA <=> 3-Oxododecanoyl-CoA. (S)-3-Hydroxydodecanoyl-CoA + NAD+ <=> 3-Oxododecanoyl-CoA + NADH + H+ (R04741, EC 1.1.1.35). Catalysed by 3-hydroxyacyl-CoA dehydrogenase / enoyl-CoA hydratase / 3-hydroxybutyryl-CoA epimerase / enoyl-CoA isomerase: fadB.
  trans-Dec-2-enoyl-CoA <=> (S)-Hydroxydecanoyl-CoA. (S)-Hydroxydecanoyl-CoA <=> trans-Dec-2-enoyl-CoA + H2O (R04744, EC 4.2.1.17). Catalysed by 3-hydroxyacyl-CoA dehydrogenase / enoyl-CoA hydratase / 3-hydroxybutyryl-CoA epimerase / enoyl-CoA isomerase: fadB.
  trans-Oct-2-enoyl-CoA <=> (S)-3-Hydroxyoctanoyl-CoA. (S)-3-Hydroxyoctanoyl-CoA <=> trans-Oct-2-enoyl-CoA + H2O (R04746, EC 4.2.1.17). Catalysed by 3-hydroxyacyl-CoA dehydrogenase / enoyl-CoA hydratase / 3-hydroxybutyryl-CoA epimerase / enoyl-CoA isomerase: fadB.
  (S)-3-Hydroxyoctanoyl-CoA <=> 3-Oxooctanoyl-CoA. (S)-3-Hydroxyoctanoyl-CoA + NAD+ <=> 3-Oxooctanoyl-CoA + NADH + H+ (R04745, EC 1.1.1.35). Catalysed by 3-hydroxyacyl-CoA dehydrogenase / enoyl-CoA hydratase / 3-hydroxybutyryl-CoA epimerase / enoyl-CoA isomerase: fadB.
  trans-Hex-2-enoyl-CoA <=> (S)-Hydroxyhexanoyl-CoA. (S)-Hydroxyhexanoyl-CoA <=> trans-Hex-2-enoyl-CoA + H2O (R04749, EC 4.2.1.17). Catalysed by 3-hydroxyacyl-CoA dehydrogenase / enoyl-CoA hydratase / 3-hydroxybutyryl-CoA epimerase / enoyl-CoA isomerase: fadB.
  (S)-Hydroxyhexanoyl-CoA <=> 3-Oxohexanoyl-CoA. (S)-Hydroxyhexanoyl-CoA + NAD+ <=> 3-Oxohexanoyl-CoA + NADH + H+ (R04748, EC 1.1.1.35). Catalysed by 3-hydroxyacyl-CoA dehydrogenase / enoyl-CoA hydratase / 3-hydroxybutyryl-CoA epimerase / enoyl-CoA isomerase: fadB.
  Crotonoyl-CoA <=> (S)-3-Hydroxybutanoyl-CoA. (S)-3-Hydroxybutanoyl-CoA <=> Crotonoyl-CoA + H2O (R03026, EC 4.2.1.17). Catalysed by 3-hydroxyacyl-CoA dehydrogenase / enoyl-CoA hydratase / 3-hydroxybutyryl-CoA epimerase / enoyl-CoA isomerase: fadB.
  (S)-3-Hydroxybutanoyl-CoA <=> Acetoacetyl-CoA. (S)-3-Hydroxybutanoyl-CoA + NAD+ <=> Acetoacetyl-CoA + NADH + H+ (R01975, EC 1.1.1.35). Catalysed by 3-hydroxyacyl-CoA dehydrogenase / enoyl-CoA hydratase / 3-hydroxybutyryl-CoA epimerase / enoyl-CoA isomerase: fadB.
  Acetyl-CoA => Malonyl-CoA. ATP + Acetyl-CoA + HCO3- <=> ADP + Orthophosphate + Malonyl-CoA (R00742, EC 6.4.1.2). Catalysed by acetyl-CoA carboxylase, biotin carboxylase subunit: accC (L0Y47_03955); acetyl-CoA carboxylase carboxyl transferase subunit beta: accD (L0Y47_10335).
  Hexadecanoic acid => Palmitoyl-CoA. ATP + Hexadecanoic acid + CoA <=> AMP + Palmitoyl-CoA + Diphosphate (R01280, EC 6.2.1.3). Catalysed by long-chain-fatty-acid---CoA ligase: fadD2 (L0Y47_08025), fadD1 (L0Y47_08030).
  Hexadecanoyl-[acp] => 3-Oxostearoyl-[acp]. Hexadecanoyl-[acp] + Malonyl-[acyl-carrier protein] <=> 3-Oxostearoyl-[acp] + Acyl-carrier protein + CO2 (R07762, EC 2.3.1.41). Catalysed by 3-oxoacyl-[acyl-carrier-protein] synthase I: fabB.
  (2E)-Octadecenoyl-[acp] => Octadecanoyl-[acyl-carrier protein]. (2E)-Octadecenoyl-[acp] + NADH + H+ <=> Octadecanoyl-[acyl-carrier protein] + NAD+ (R07765, EC 1.3.1.9). Catalysed by enoyl-[acyl-carrier protein] reductase I: fabI.

[Modules complete in this genome]
  beta-Oxidation, acyl-CoA synthesis (M00086)
  beta-Oxidation (M00087)
